Pantothenate and CoA biosynthesis in Homo sapiens
Subsystem of blankName (saracardoso/Metabolic_Models), a genome-scale metabolic model of Homo sapiens. It holds 19 reactions and 15 genes.

1. MAR04715, EC 2.7.1.33, 2.7.1.34
   ATP + pantetheine → ADP + H+ + phosphopantetheine  (mitochondria)
   Genes: PANK3 or PANK2 or PANK1 or PANK4
   Evidence: PMID 13163064, 15105273, 15659606
   KEGG R02971; MetaNetX MNXR95885 Closed in the default model.

2. MAR04734, EC 2.7.7.3
   ATP + H+ + phosphopantetheine → dephospho-CoA + PPi  (mitochondria)
   Genes: COASY
   Evidence: PMID 11923312, 11994049, 13163064, 15893380
   KEGG R03035; MetaNetX MNXR95892 Closed in the default model.

3. MAR04058, EC 2.7.1.24
   ATP + dephospho-CoA → ADP + CoA + H+  (mitochondria)
   Genes: COASY
   Evidence: PMID 11923312, 11994049, 13163064, 15893380
   KEGG R00130; MetaNetX MNXR97762 Closed in the default model.

4. MAR04731, EC 2.7.1.33
   (R)-4-phosphopantothenoyl-cysteine + ADP + H+ → ATP + N-pantothenoylcysteine  (mitochondria)
   Genes: PANK3 or PANK2 or PANK1 or PANK4
   Evidence: PMID 10625688, 13630913, 15105273, 15659606, 16040613
   KEGG R04391; MetaNetX MNXR95866 Closed in the default model.

5. MAR04733, EC 4.1.1.36
   (R)-4-phosphopantothenoyl-cysteine + H+ → CO2 + phosphopantetheine  (mitochondria)
   Genes: PPCDC
   Evidence: PMID 11923312, 13630913, 15893380, 4459135, 6061681
   Rhea 16794, 16793; KEGG R03269; MetaNetX MNXR103098 Closed in the default model.

6. MAR07731, EC 3.1.3.2
   CoA + H2O → dephospho-CoA + Pi  (lysosome)
   Genes: ACP2
   MetaNetX MNXR101016 Closed in the default model.

7. MAR03871, EC 2.7.1.24
   ATP + dephospho-CoA → ADP + CoA + H+  (cytosol)
   Genes: COASY
   Evidence: PMID 11923312, 11994049, 13163064, 15893380
   KEGG R00130; MetaNetX MNXR97762

8. MAR04498, EC 3.1.4.14
   [ACP] + H2O → apo-[ACP] + H+ + phosphopantetheine  (cytosol)
   Evidence: PMID 220505, 5671058
   KEGG R01623; MetaNetX MNXR107094, MNXR95411

9. MAR04500, EC 2.7.8.-
   apo-[ACP] + CoA → [ACP] + H+ + PAP  (cytosol)
   Genes: AASDHPPT
   Evidence: PMID 12815048, 4561013
   KEGG R01625; MetaNetX MNXR107095, MNXR95403

10. MAR04727, EC 2.7.7.3
   ATP + H+ + phosphopantetheine ⇌ dephospho-CoA + PPi  (cytosol)
   Genes: COASY
   Evidence: PMID 11923312, 11994049, 13163064, 15893380
   KEGG R03035; MetaNetX MNXR95892

11. MAR04732, EC 3.6.1.9
   dephospho-CoA + H2O → AMP + 2 H+ + phosphopantetheine  (cytosol)
   Genes: ENPP3 or ENPP1
   Evidence: PMID 11579996, 11946484
   KEGG R03036; MetaNetX MNXR97763 Closed in the default model.

12. MAR08792
   H2O + phosphopantetheine → pantetheine + Pi  (cytosol)
   KEGG R10748; MetaNetX MNXR102343 Closed in the default model.

13. MAR04714, EC 2.7.1.33, 2.7.1.34
   ATP + pantetheine → ADP + H+ + phosphopantetheine  (cytosol)
   Genes: PANK3 or PANK2 or PANK1 or PANK4
   Evidence: PMID 13163064, 15105273, 15659606
   KEGG R02971; MetaNetX MNXR95885 Closed in the default model.

14. MAR04717, EC 3.5.1.92
   H2O + pantetheine → cysteamine + pantothenate  (cytosol)
   Genes: VNN1 or VNN2
   Evidence: PMID 13163064
   KEGG R02973; MetaNetX MNXR103049 Closed in the default model.

15. MAR04718, EC 2.7.1.33
   ATP + pantothenate → ADP + D-4-phosphopantothenate + H+  (cytosol)
   Genes: PANK3 or PANK2 or PANK1 or PANK4
   Evidence: PMID 10625688, 11923312, 13630913, 15105273, 15659606, 15893380, 16040613, 17242360, 2995137, 2999132, 4337331, 7084227
   KEGG R03018; MetaNetX MNXR103050

16. MAR04723, EC 6.3.2.5
   CTP + cysteine + D-4-phosphopantothenate → (R)-4-phosphopantothenoyl-cysteine + CMP + H+ + PPi  (cytosol)
   Genes: PPCS
   Evidence: PMID 11923312, 12906824, 15893380
   KEGG R04231; MetaNetX MNXR103119

17. MAR04725, EC 4.1.1.36
   (R)-4-phosphopantothenoyl-cysteine + H+ → CO2 + phosphopantetheine  (cytosol)
   Genes: PPCDC
   Evidence: PMID 11923312, 13630913, 15893380, 4459135, 6061681
   Rhea 16794, 16793; KEGG R03269; MetaNetX MNXR103098

18. MAR04730, EC 2.7.1.33
   (R)-4-phosphopantothenoyl-cysteine + ADP + H+ → ATP + N-pantothenoylcysteine  (cytosol)
   Genes: PANK3 or PANK2 or PANK1 or PANK4
   Evidence: PMID 10625688, 13630913, 15105273, 15659606, 16040613
   KEGG R04391; MetaNetX MNXR95866 Closed in the default model.

19. MAR04716, EC 4.1.1.30
   H+ + N-pantothenoylcysteine → CO2 + pantetheine  (cytosol)
   Genes: GCDH or SYCE2
   Evidence: PMID 13163064
   KEGG R02972; MetaNetX MNXR103047 Closed in the default model.